Nicotinate and nicotinamide metabolism in Neisseria meningitidis serogroup B (strain MC58)
Subsystem of Path2Models BMID000000140712, a genome-scale metabolic model of Neisseria meningitidis serogroup B (strain MC58). It holds 20 reactions and 22 genes.
The model assigns no subsystems; reactions are grouped by the KEGG pathway of their KEGG reaction, so a group may be only a fragment of its pathway. Arrows are two-way because the pipeline did not curate directions.

- H(+) + hydrogen peroxide + Iminoaspartate <=> dioxygen + L-aspartate(1-) in the intracellular. L-aspartate:oxygen oxidoreductase (EC 1.4.3.16), encoded by NMB0392 or MetaCyc_GHGG_414_MONOMER.
- H(+) + H(+) + Iminoaspartate + NADPH <=> L-aspartate(1-) + NADP(+) in the intracellular. L-aspartate:NADP+ oxidoreductase (deaminating) (EC 1.4.1.21), encoded by NMB0392.
- H(+) + H(+) + NADH(2-) + Iminoaspartate <=> L-aspartate(1-) + NAD(+) in the intracellular. L-aspartate:NAD+ oxidoreductase (deaminating) (EC 1.4.1.21), encoded by NMB0392.
- H(+) + diphosphate(3-) + AMP + NAD(+) <=> NH4(+) + ATP + deamido-NAD(2-) in the intracellular. deamido-NAD+:ammonia ligase (AMP-forming) (EC 6.3.1.5, 6.3.5.1), encoded by NMB1364 or MetaCyc_GHGG_1402_MONOMER.
- H(+) + nicotinate beta-D-ribonucleotide + ATP <=> diphosphate(3-) + deamido-NAD(2-) in the intracellular. ATP:nicotinamide-nucleotide adenylyltransferase (EC 2.7.7.1, 2.7.7.18), encoded by NMB2024 or MetaCyc_GHGG_2086_MONOMER.
- H2O + ATP + deamido-NAD(2-) + L-glutamine zwitterion <=> H(+) + diphosphate(3-) + AMP + NAD(+) + L-glutamate in the intracellular. Deamido-NAD+:L-glutamine amido-ligase (AMP-forming) (EC 6.3.1.5, 6.3.5.1), encoded by NMB1364 or MetaCyc_GHGG_1402_MONOMER.
- H(+) + ATP + beta-nicotinamide D-ribonucleotide <=> diphosphate(3-) + NAD(+) in the intracellular. ATP:nicotinamide-nucleotide adenylyltransferase (EC 2.7.7.1, 2.7.7.18), encoded by NMB2024.
- H(+) + NADP(+) + ADP <=> ATP + NAD(+) in the intracellular. ATP:NAD+ 2'-phosphotransferase (EC 2.7.1.23), encoded by NMB0807 or NMB0978 or NMB0980 or MetaCyc_GHGG_838_MONOMER.
- NADPH + NAD(+) <=> NADH(2-) + NADP(+) in the intracellular. NADPH:NAD+ oxidoreductase (EC 1.6.1.1, 1.6.1.2), encoded by NMB0978 or NMB0980 or NMB0807 or MetaCyc_GHGG_1015_MONOMER or MetaCyc_GHGG_1017_MONOMER.
- H2O + NADP(+) <=> NAD(+) + phosphate in the intracellular. NADP+ 2'-phosphohydrolase (EC 3.1.3.-), no gene assigned.
- H2O + NAD(+) <=> H(+) + nicotinamide + ADP-D-ribose in the intracellular. NAD nucleosidase, mitochondrial (EC 3.2.2.5, 3.2.2.6, 3.5.1.-), no gene assigned.
- H2O + nicotinamide <=> NH4(+) + nicotinate in the intracellular. Nicotinamide amidohydrolase (EC 3.5.1.19), encoded by NMB2157 or MetaCyc_GHGG_2222_MONOMER.
- H(+) + nicotinate + 5-phosphoribosyl diphosphate <=> diphosphate(3-) + nicotinate beta-D-ribonucleotide in the intracellular. Nicotinate D-ribonucleotide:diphosphate phosphoribosyltransferase (EC 2.4.2.11), encoded by NMB1505 or MetaCyc_GHGG_1545_MONOMER.
- 2 H(+) + 5-phosphoribosyl diphosphate + quinolinate(2-) <=> diphosphate(3-) + CO(2) + nicotinate beta-D-ribonucleotide in the intracellular. Nicotinate-nucleotide:pyrophosphate phosphoribosyltransferase (carboxylating) (EC 2.4.2.19), encoded by NMB0396 or MetaCyc_GHGG_418_MONOMER.
- nicotinate beta-D-ribonucleotide + H2O <=> beta-D-ribosylnicotinate + phosphate in the intracellular. Nicotinate D-ribonucleotide phosphohydrolase (EC 3.1.3.5), encoded by NMB1484.
- H2O + beta-nicotinamide D-ribonucleotide <=> NH4(+) + nicotinate beta-D-ribonucleotide in the intracellular. Nicotinamide-D-ribonucleotide amidohydrolase (EC 3.5.1.42), encoded by MetaCyc_GHGG_44_MONOMER.
- H2O + beta-nicotinamide D-ribonucleotide <=> H(+) + nicotinamide + D-ribose 5-phosphate in the intracellular. Nicotinamide D-ribonucleotide phosphoribohydrolase (EC 3.2.2.14), no gene assigned.
- H2O + NAD(+) <=> 2 H(+) + AMP + beta-nicotinamide D-ribonucleotide in the intracellular. NAD+ phosphohydrolase (EC 3.6.1.22, 3.6.1.9, 6.5.1.2), no gene assigned.
- H2O + beta-nicotinamide D-ribonucleotide <=> beta-nicotinamide D-riboside + phosphate in the intracellular. Nicotinamide ribonucleotide phosphohydrolase (EC 3.1.3.5), encoded by NMB1484.
- Iminoaspartate + glycerone phosphate <=> 2 H2O + quinolinate(2-) + phosphate in the intracellular. glycerone phosphate:iminosuccinate alkyltransferase (cyclizing) (EC 2.5.1.72), encoded by NMB0394 or MetaCyc_GHGG_416_MONOMER.